28189.7 (emmamglass/PATHGENN): Nitrotoluene degradation
Organism: Capnocytophaga cynodegmi
3 reactions and 2 genes.
The model file names no subsystems; reactions are grouped by the subsystem or pathway that their identifiers have in BiGG, VMH, KEGG or MetaCyc, so a group may be only a fragment of its pathway.
The model names genes by KEGG entries, such as elz:FCS00_02165. These are probably homologs, not this organism's own genes.

1. rxn07804 (rxn07804_c), EC 1.-.-.-
   Trinitrotoluene + 2 NADPH + 2 H+ <=> 4-Hydroxylamino-2,6-dinitrotoluene + H2O + 2 NADP  (cytosol)
   Genes: elz:FCS00_02165 or ccyn:CGC48_05255

2. rxn07807 (rxn07807_c), EC 1.-.-.-
   2 NADH + 2 H+ + Trinitrotoluene <=> H2O + 2 NAD + 4-Hydroxylamino-2,6-dinitrotoluene  (cytosol)
   Genes: elz:FCS00_02165 or ccyn:CGC48_05255

3. rxn07832 (rxn07832_c), EC 1.-.-.-
   2 NADH + 2 H+ + Trinitrotoluene <=> 2-Hydroxylamino-4,6-dinitrotoluene + H2O + 2 NAD  (cytosol)
   Genes: elz:FCS00_02165 or ccyn:CGC48_05255